Starch and sucrose metabolism in Lactiplantibacillus paraplantarum
Subsystem of Lactobacillus paraplantarum strain CRL 1905 (Tjmoutinho/Lactobacillus), a genome-scale metabolic model of Lactiplantibacillus paraplantarum. It holds 8 reactions and 12 genes.
The model file names no subsystems; reactions are grouped by the subsystem or pathway that their identifiers have in BiGG, VMH, KEGG or MetaCyc, so a group may be only a fragment of its pathway.

1. ATP:alpha-D-glucose-1-phosphate adenylyltransferase, EC 2.7.7.27
   ATP + Glucose-1-phosphate ⇌ PPi + ADPglucose  (cytosol)
   Genes: 60520_._4_._peg_._428 and 60520_._4_._peg_._429

2. alpha,alpha-Trehalose:orthophosphate beta-D-glucosyltransferase, EC 2.4.1.64
   Phosphate + TRHL ⇌ D-Glucose + beta-D-Glucose 1-phosphate  (cytosol)
   Genes: 60520_._4_._peg_._1171 or 60520_._4_._peg_._295

3. Maltose:phosphate 1-beta-D-glucosyltransferase, EC 2.4.1.8
   Phosphate + Maltose ⇌ D-Glucose + beta-D-Glucose 1-phosphate  (cytosol)
   Genes: 60520_._4_._peg_._1171 or 60520_._4_._peg_._295

4. Maltodextrin glucosidase (maltotriose), EC 2.4.1.8, 3.2.1.20
   H2O + Amylotriose ⇌ D-Glucose + Maltose  (cytosol)
   Genes: 60520_._4_._peg_._285 or 60520_._4_._peg_._288 or 60520_._4_._peg_._302

5. maltose glucohydrolase, EC 3.2.1.20
   H2O + Maltose → 2 D-Glucose  (cytosol)
   Genes: (60520_._4_._peg_._285 or 60520_._4_._peg_._288 or 60520_._4_._peg_._302) or 60520_._4_._peg_._1040 or 60520_._4_._peg_._499

6. beta-D-Glucose 1-phosphate 1,6-phosphomutase, EC 5.4.2.6
   beta-D-Glucose 1-phosphate ⇌ beta-D-Glucose 6-phosphate  (cytosol)
   Genes: (60520_._4_._peg_._395 or 60520_._4_._peg_._422) or (60520_._4_._peg_._395 or 60520_._4_._peg_._422)

7. cellobiose glucohydrolase, EC 3.2.1.21
   H2O + CELB → 2 beta-D-Glucose  (cytosol)
   Genes: 60520_._4_._peg_._501

8. cellobiose glucohydrolase, EC 3.2.1.21, 3.2.1.74
   H2O + CELB → 2 D-Glucose  (cytosol)
   Genes: 60520_._4_._peg_._501

Genes: 60520_._4_._peg_._285, 60520_._4_._peg_._288, 60520_._4_._peg_._302, 60520_._4_._peg_._1040, 60520_._4_._peg_._499, 60520_._4_._peg_._428, 60520_._4_._peg_._429, 60520_._4_._peg_._1171, 60520_._4_._peg_._295, 60520_._4_._peg_._501, 60520_._4_._peg_._395, 60520_._4_._peg_._422